One subsystem of Reduced_model_CF_ZeLa_P4_Bio146 (LewisLabUCSD/iCHO3K), a genome-scale metabolic model of an organism or community that the file does not name: 172 reactions and 162 genes.

- atp c10h12n5o13p3 + amp c10h12n5o7p ⇌ 2 adp c10h12n5o10p2 in the cytosol. adenylate kinase (EC 2.7.4.3), encoded by Cmpk1 or Ak1 or Ak5 or Ak7 or Ak8 or Ak9 or LOC100774576.
- atp c10h12n5o13p3 + amp c10h12n5o7p ⇌ 2 adp c10h12n5o10p2 in the mitochondrion. adenylate kinase, mitochondrial (EC 2.7.4.3), encoded by Ak2 or Ak3 or LOC100774512 or Ak4.
- gtp c10h12n5o14p3 + amp c10h12n5o7p ⇌ adp c10h12n5o10p2 + gdp c10h12n5o11p2 in the mitochondrion. adentylate kinase (GTP) (EC 2.7.4.10, 2.7.4.4), encoded by Ak3.
- atp c10h12n5o13p3 → diphosphate + camp c10h11n5o6p in the cytosol. adenylate cyclase (EC 4.6.1.1), encoded by Adcy1 or Adcy2 or Adcy3 or Adcy4 or Adcy5 or Adcy6 or Adcy7 or Adcy9 or Adcy10 or LOC113837458.
- h2o + camp c10h11n5o6p → amp c10h12n5o7p + H+ in the cytosol. 3',5'-cyclic-nucleotide phosphodiesterase (EC 3.1.4.17, 3.1.4.53), encoded by Pde1b or Pde2a or Pde10a or Pde7b or Pde4d or Pde8b or LOC100756511 or Pde4a or Pde8a or Pde7a or Pde1a or Pde4c or Pde3a or Pde4b or Pde1c or Pde3b.
- atp c10h12n5o13p3 + adenosine → H+ + adp c10h12n5o10p2 + amp c10h12n5o7p in the nucleus. adenosine kinase, nucleus (EC 2.7.1.20, 2.7.1.74), encoded by Adk.
- h2o + adpribose c15h21n5o14p2 → amp c10h12n5o7p + 2 H+ + alpha-d-ribose 5-phosphate in the cytosol. ADPribose diphosphatase (EC 3.6.1.13), encoded by Nudt5 or Adprm.
- amp c10h12n5o7p + H+ + h2o → ammonium + imp c10h11n4o8p in the cytosol. Adenosine monophosphate deaminase (EC 3.5.4.17, 3.5.4.6), encoded by Ampd2 or Ampd1 or Ampd3.
- l-aspartate(1-) + gtp c10h12n5o14p3 + imp c10h11n4o8p → 2 H+ + phosphate + gdp c10h12n5o11p2 + n6-(1,2-dicarboxyethyl)-amp in the cytosol. adenylosuccinate synthase (EC 6.3.4.4), encoded by Adss2 or Adss1.
- n6-(1,2-dicarboxyethyl)-amp → fumarate + amp c10h12n5o7p in the cytosol. adenylosuccinate lyase, encoded by Adsl.
- h2o + NAD+ + imp c10h11n4o8p → H+ + NADH + xanthosine 5'-phosphate in the cytosol. IMP dehydrogenase (EC 1.1.1.205), encoded by Impdh1 or Impdh2.
- atp c10h12n5o13p3 + h2o + l-glutamine + xanthosine 5'-phosphate → amp c10h12n5o7p + 2 H+ + diphosphate + l-glutamate(1-) + gmp c10h12n5o8p in the cytosol. GMP synthase (EC 6.3.5.2), encoded by Gmps.
- atp c10h12n5o13p3 + gmp c10h12n5o8p ⇌ adp c10h12n5o10p2 + gdp c10h12n5o11p2 in the cytosol. guanylate kinase (GMP:ATP) (EC 2.7.4.8), encoded by Guk1.
- 2 H+ + NADPH + gmp c10h12n5o8p → ammonium + NADP+ + imp c10h11n4o8p in the cytosol. GMP reductase (EC 1.7.1.7), encoded by Gmpr2 or Gmpr.
- h2o + gmp c10h12n5o8p → phosphate + guanosine in the cytosol. 5'-nucleotidase (GMP) (EC 3.1.3.5), encoded by Nt5c2 or Nt5c or Nt5c1b or Nt5c1a or Nt5c3a or Nt5e.
- h2o + xanthosine 5'-phosphate → phosphate + xanthosine in the cytosol. 5'-nucleotidase (XMP) (EC 3.1.3.5), encoded by Nt5c2 or Nt5c or Nt5c1b or Nt5c1a or Nt5c3a or Nt5e.
- phosphate + xanthosine ⇌ alpha-d-ribose 1-phosphate + xanthine in the cytosol. purine-nucleoside phosphorylase (Xanthosine) (EC 2.4.2.-, 2.4.2.1), encoded by Pnp.
- phosphate + adenosine ⇌ adenine + alpha-d-ribose 1-phosphate in the cytosol. purine-nucleoside phosphorylase (Adenosine) (EC 2.4.2.1), encoded by Pnp.
- 2 h2o + atp c10h12n5o13p3 → 2 H+ + 2 phosphate + amp c10h12n5o7p in the extracellular space. ATP diphosphohydrolase (EC 3.6.1.5), encoded by Entpd3 or Entpd2 or Entpd5 or Entpd1 or Entpd6 or Entpd3.
- h2o + adp c10h12n5o10p2 → H+ + phosphate + amp c10h12n5o7p in the extracellular space. ATP diphosphohydrolase (EC 3.1.3, 3.1.3.2, 3.6.1.15), encoded by Entpd3 or Entpd2 or Entpd5 or Entpd1 or Entpd6 or Entpd8.
- h2o + adenosine 3',5'-bismonophosphate → amp c10h12n5o7p + phosphate in the cytosol. 3',5'-bisphosphate nucleotidase (EC 3.1.3.7, 3.1.3.97), encoded by Bpnt1.
- atp c10h12n5o13p3 + cytidine → H+ + adp c10h12n5o10p2 + cmp c9h12n3o8p in the cytosol. ATPcytidine 5-phosphotransferase (EC 2.7.1.213, 2.7.1.48), encoded by Uck1 or Uck2.
- atp c10h12n5o13p3 + cmp c9h12n3o8p ⇌ adp c10h12n5o10p2 + cdp c9h12n3o11p2 in the cytosol. cytidylate kinase (CMP) (EC 2.7.4.14, 2.7.4.25), encoded by Cmpk1 or Ak9 or Ak7 or Ak8.
- dgtp c10h12n5o13p3 + cmp c9h12n3o8p ⇌ cdp c9h12n3o11p2 + dgdp c10h12n5o10p2 in the cytosol. cytidylate kinase (CMP,dGTP), encoded by Cmpk1.
- gtp c10h12n5o14p3 + cmp c9h12n3o8p ⇌ gdp c10h12n5o11p2 + cdp c9h12n3o11p2 in the cytosol. cytidylate kinase (CMP)(GTP), encoded by Cmpk1 or Ak9 or Ak5 or Ak7 or Ak8.
- ctp c9h12n3o14p3 + dcmp c9h12n3o7p ⇌ cdp c9h12n3o11p2 + dcdp c9h12n3o10p2 in the cytosol. cytidylate kinase (dCMP), encoded by Cmpk1.
- ctp c9h12n3o14p3 + cmp c9h12n3o8p ⇌ 2 cdp c9h12n3o11p2 in the cytosol. cytidylate kinase (CMP,CTP), encoded by Cmpk1.
- Uridine 5'-triphosphate + cmp c9h12n3o8p ⇌ udp c9h11n2o12p2 + cdp c9h12n3o11p2 in the cytosol. cytidylate kinase (CMP,UTP), encoded by Cmpk1.
- datp c10h12n5o12p3 + cmp c9h12n3o8p ⇌ cdp c9h12n3o11p2 + dadp c10h12n5o9p2 in the cytosol. cytidylate kinase (CMP,dATP), encoded by Cmpk1.
- cmp c9h12n3o8p + dctp c9h12n3o13p3 ⇌ cdp c9h12n3o11p2 + dcdp c9h12n3o10p2 in the cytosol. cytidylate kinase (CMP,dCTP), encoded by Cmpk1.
- 0.18 adp c10h12n5o10p2 + 0.34 gdp c10h12n5o11p2 + 0.18 udp c9h11n2o12p2 + 0.3 cdp c9h12n3o11p2 → phosphate + rna in the cytosol. Polyribonucleotide Nucleotidyltransferase, encoded by Pnpt1.
- h2o + rna → 0.18 amp c10h12n5o7p + 0.18 ump c9h11n2o9p + 0.3 cmp c9h12n3o8p + 0.34 gmp c10h12n5o8p in the cytosol. Exodeoxyribonuclease Iii, encoded by Rad1 or Rad9a or Trex2 or Trex1.
- cytidine + dutp c9h11n2o14p3 ⇌ H+ + cmp c9h12n3o8p + dudp c9h11n2o11p2 in the cytosol. dUTP:cytidine 5-phosphotransferase, encoded by Uck1 or Uck2.
- h2o + dudp c9h11n2o11p2 → H+ + phosphate + dump c9h11n2o8p in the cytosol. nucleoside-diphosphatase (dUDP) (EC 3.6.1.23), encoded by Dtymk.
- 5,10-methylenetetrahydrofolate + dump c9h11n2o8p → 7,8-dihydrofolate + dtmp c10h13n2o8p in the cytosol. thymidylate synthase (EC 2.1.1.45), encoded by Tyms.
- 2 h2o + dtmp c10h13n2o8p → d-ribitol 5-phosphate + thymine c5h6n2o2 in the cytosol. 2-deoxynucleoside 5-phosphate N-hydrolase, encoded by Dnph1.
- atp c10h12n5o13p3 + dtmp c10h13n2o8p ⇌ adp c10h12n5o10p2 + dtdp c10h13n2o11p2 in the cytosol. dTMP kinase (EC 2.7.4.12, 2.7.4.13, 2.7.4.9), encoded by Dtymk.
- atp c10h12n5o13p3 + dtdp c10h13n2o11p2 ⇌ adp c10h12n5o10p2 + dttp c10h13n2o14p3 in the cytosol. nucleoside-diphosphate kinase (ATP:dTDP) (EC 2.7.4.6), encoded by LOC100765627 or Nme7 or Nme3 or Ak9.
- h2o + dttp c10h13n2o14p3 → H+ + diphosphate + dtmp c10h13n2o8p in the cytosol. dTTP diphosphatase, encoded by Dctpp1.
- atp c10h12n5o13p3 + dump c9h11n2o8p ⇌ adp c10h12n5o10p2 + dudp c9h11n2o11p2 in the cytosol. uridylate kinase (dUMP), encoded by Cmpk1 or Dtymk.
- atp c10h12n5o13p3 + dudp c9h11n2o11p2 ⇌ adp c10h12n5o10p2 + dutp c9h11n2o14p3 in the cytosol. Nucleoside-diphosphate kinase (ATP:dUDP) (EC 2.7.4.6), encoded by LOC100765627 or Nme7 or Nme3 or Ak9.
- dutp c9h11n2o14p3 + uridine ⇌ H+ + ump c9h11n2o9p + dudp c9h11n2o11p2 in the cytosol. dUTP:uridine 5-phosphotransferase Pyrimidine metabolism EC:2.7.1.48, encoded by Uck2 or Uck1 or Uckl1.
- atp c10h12n5o13p3 + ump c9h11n2o9p ⇌ adp c10h12n5o10p2 + udp c9h11n2o12p2 in the cytosol. UMP kinase (EC 2.7.4.14, 2.7.4.22, 2.7.4.4), encoded by Cmpk1.
- Uridine 5'-triphosphate + dcmp c9h12n3o7p ⇌ udp c9h11n2o12p2 + dcdp c9h12n3o10p2 in the cytosol. cytidylate kinase (dCMP,UTP), encoded by Cmpk1.
- dgtp c10h12n5o13p3 + dcmp c9h12n3o7p ⇌ dgdp c10h12n5o10p2 + dcdp c9h12n3o10p2 in the cytosol. cytidylate kinase (dCMP,dGTP), encoded by Cmpk1.
- dctp c9h12n3o13p3 + dcmp c9h12n3o7p ⇌ 2 dcdp c9h12n3o10p2 in the cytosol. cytidylate kinase (dCMP,dCTP), encoded by Cmpk1.
- datp c10h12n5o12p3 + dcmp c9h12n3o7p ⇌ dadp c10h12n5o9p2 + dcdp c9h12n3o10p2 in the cytosol. cytidylate kinase (dCMP,dATP), encoded by Cmpk1.
- datp c10h12n5o12p3 + damp c10h12n5o6p ⇌ 2 dadp c10h12n5o9p2 in the cytosol. adenylate kinase (d form), encoded by Cmpk1 or Ak5.
- atp c10h12n5o13p3 + damp c10h12n5o6p ⇌ adp c10h12n5o10p2 + dadp c10h12n5o9p2 in the cytosol. deoxyadenylate kinase, encoded by Cmpk1 or Ak1 or Ak5 or Ak7 or Ak8 or Ak9.
- gtp c10h12n5o14p3 + damp c10h12n5o6p ⇌ gdp c10h12n5o11p2 + dadp c10h12n5o9p2 in the cytosol. deoxyadenylate kinase (GTP), encoded by Cmpk1.
- atp c10h12n5o13p3 + dadp c10h12n5o9p2 ⇌ adp c10h12n5o10p2 + datp c10h12n5o12p3 in the cytosol. Nucleoside-diphosphate kinase (ATP:dADP) (EC 2.7.4.6), encoded by LOC100765627 or Nme7 or Nme3 or Ak9.
- h2o + datp c10h12n5o12p3 → H+ + diphosphate + damp c10h12n5o6p in the cytosol. dATP diphosphatase, encoded by Dctpp1.
- 2 h2o + damp c10h12n5o6p → adenine + d-ribitol 5-phosphate in the cytosol. 2-deoxynucleoside 5-phosphate N-hydrolase, encoded by Dnph1.
- h2o + damp c10h12n5o6p → phosphate + deoxyadenosine in the cytosol. 5'-nucleotidase (dAMP) (EC 3.1.3.5, 3.1.3.89), encoded by Nt5c2 or Nt5c or Nt5c1b or Nt5c1a or Nt5c3a or Nt5e.
- H+ + h2o + deoxyadenosine → ammonium + deoxyinosine in the cytosol. Deoxyadenosine deaminase (EC 3.5.4.4), encoded by Ada.
- atp c10h12n5o13p3 + deoxyadenosine → H+ + adp c10h12n5o10p2 + damp c10h12n5o6p in the cytosol. deoxyadenosine kinase (EC 2.7.1.145, 2.7.1.74, 2.7.1.76), encoded by Adk.
- datp c10h12n5o12p3 + ump c9h11n2o9p ⇌ udp c9h11n2o12p2 + dadp c10h12n5o9p2 in the cytosol. UMP kinase (dATP), encoded by Cmpk1.
- atp c10h12n5o13p3 + udp c9h11n2o12p2 ⇌ adp c10h12n5o10p2 + Uridine 5'-triphosphate in the cytosol. nucleoside-diphosphate kinase (ATP:UDP) (EC 2.7.4.6), encoded by LOC100765627 or Nme7 or Nme3 or Ak9.
- atp c10h12n5o13p3 + ammonium + Uridine 5'-triphosphate → 2 H+ + phosphate + adp c10h12n5o10p2 + ctp c9h12n3o14p3 in the cytosol. CTP synthase (NH4) (EC 6.3.4.2), encoded by Ctps1 or Ctps2.
- 0.18 atp c10h12n5o13p3 + 0.34 gtp c10h12n5o14p3 + 0.3 ctp c9h12n3o14p3 + 0.18 Uridine 5'-triphosphate → diphosphate + rna in the cytosol. Dna-Directed Rna Polymerase, encoded by LOC100766101 or Polr3b or Ripor1 or Polr2b or Polr3e or Polr1h or Polr1a or Tut7 or LOC100773010 or Polr2e or Polrmt or Polr2f or Polr2c or LOC100765719 or Polr3g or Papolg or Polr3gl or Polr1b or Polr3f or Tut4 or Polr1e or Polr2d or Polr2k or Polr3a or Tut1 or LOC100765374 or Polr2h or Tent2 or Polr2g or Polr3d or Polr1c or LOC100761930 or Nqo1 or Polr2a or Polr3c or Polr1d or Papolb.
- atp c10h12n5o13p3 + cdp c9h12n3o11p2 ⇌ adp c10h12n5o10p2 + ctp c9h12n3o14p3 in the cytosol. nucleoside-diphosphate kinase (ATP:CDP) (EC 2.7.4.6), encoded by LOC100765627 or Nme7 or Nme3 or Ak9.
- ctp c9h12n3o14p3 + ump c9h11n2o9p ⇌ udp c9h11n2o12p2 + cdp c9h12n3o11p2 in the cytosol. UMP kinase (CTP), encoded by Cmpk1.
- reduced thioredoxin + cdp c9h12n3o11p2 → h2o + oxidized thioredoxin + dcdp c9h12n3o10p2 in the cytosol. ribonucleoside-diphosphate reductase (CDP) (EC 1.17.4.1), encoded by Rrm1 and (Rrm2b or Rrm2).
- atp c10h12n5o13p3 + dcmp c9h12n3o7p ⇌ adp c10h12n5o10p2 + dcdp c9h12n3o10p2 in the cytosol. cytidylate kinase (dCMP) (EC 2.7.4.13, 2.7.4.14, 2.7.4.25), encoded by Cmpk1 or Ak9 or Ak7 or Ak8.
- gtp c10h12n5o14p3 + dcmp c9h12n3o7p ⇌ gdp c10h12n5o11p2 + dcdp c9h12n3o10p2 in the cytosol. cytidylate kinase (dCMP)(GTP), encoded by Cmpk1 or Ak5 or Ak7 or Ak8.
- h2o + dcdp c9h12n3o10p2 → H+ + phosphate + dcmp c9h12n3o7p in the cytosol. nucleoside-diphosphatase (dCDP) (EC 3.6.1.12, 3.6.1.6), encoded by Dctpp1.
- 2 h2o + dcmp c9h12n3o7p → d-ribitol 5-phosphate + cytosine in the cytosol. 2-deoxynucleoside 5-phosphate N-hydrolase, encoded by Dnph1.
- atp c10h12n5o13p3 + dcdp c9h12n3o10p2 ⇌ adp c10h12n5o10p2 + dctp c9h12n3o13p3 in the cytosol. nucleoside-diphosphate kinase (ATP:dCDP) (EC 2.7.4.6), encoded by LOC100765627 or Nme7 or Nme3 or Ak9.
- h2o + dctp c9h12n3o13p3 → H+ + diphosphate + dcmp c9h12n3o7p in the cytosol. dCTP diphosphatase, encoded by Dctpp1.
- ump c9h11n2o9p + dctp c9h12n3o13p3 ⇌ udp c9h11n2o12p2 + dcdp c9h12n3o10p2 in the cytosol. UMP kinase (dCTP), encoded by Cmpk1.
- reduced thioredoxin + udp c9h11n2o12p2 → h2o + oxidized thioredoxin + dudp c9h11n2o11p2 in the cytosol. ribonucleoside-diphosphate reductase (UDP) (EC 1.17.4.1), encoded by Rrm1 and (Rrm2b or Rrm2).
- H+ + NADPH + oxidized thioredoxin → NADP+ + reduced thioredoxin in the cytosol. thioredoxin reductase (NADPH) (EC 1.6.4.5, 1.8.1.9), encoded by Txnrd1 or Txnrd3.
- adp c10h12n5o10p2 + reduced thioredoxin → h2o + oxidized thioredoxin + dadp c10h12n5o9p2 in the cytosol. ribonucleoside-diphosphate reductase (ADP) (EC 1.17.4.1), encoded by Rrm1 and (Rrm2b or Rrm2).
- reduced thioredoxin + gdp c10h12n5o11p2 → h2o + oxidized thioredoxin + dgdp c10h12n5o10p2 in the cytosol. ribonucleoside-diphosphate reductase (GDP) (EC 1.17.4.1), encoded by Rrm1 and (Rrm2b or Rrm2).
- atp c10h12n5o13p3 + dgmp c10h12n5o7p ⇌ adp c10h12n5o10p2 + dgdp c10h12n5o10p2 in the cytosol. deoxyguanylate kinase (dGMP:ATP) (EC 2.7.4.12, 2.7.4.13, 2.7.4.8), encoded by Guk1.
- atp c10h12n5o13p3 + dgdp c10h12n5o10p2 ⇌ adp c10h12n5o10p2 + dgtp c10h12n5o13p3 in the cytosol. Nucleoside-diphosphate kinase (ATP:dGDP) (EC 2.7.4.6), encoded by LOC100765627 or Nme7 or Nme3 or Ak9.
- dgtp c10h12n5o13p3 + ump c9h11n2o9p ⇌ udp c9h11n2o12p2 + dgdp c10h12n5o10p2 in the cytosol. UMP kinase (dGTP), encoded by Cmpk1.
- Uridine 5'-triphosphate + ump c9h11n2o9p ⇌ 2 udp c9h11n2o12p2 in the cytosol. UMP kinase (UTP), encoded by Cmpk1.
- gtp c10h12n5o14p3 + ump c9h11n2o9p ⇌ gdp c10h12n5o11p2 + udp c9h11n2o12p2 in the cytosol. UMP kinase (GTP), encoded by Cmpk1.
- gtp c10h12n5o14p3 + cytidine → H+ + gdp c10h12n5o11p2 + cmp c9h12n3o8p in the cytosol. cytidine kinase (GTP) (EC 2.7.1.213, 2.7.1.48), encoded by Uck1 or Uck2.
- atp c10h12n5o13p3 + cytidine → H+ + adp c10h12n5o10p2 + cmp c9h12n3o8p in the mitochondrion. cytidine kinase (ATP), mitochondrial (EC 2.7.1.213, 2.7.1.48), no gene assigned.
- atp c10h12n5o13p3 + cmp c9h12n3o8p ⇌ adp c10h12n5o10p2 + cdp c9h12n3o11p2 in the mitochondrion. cytidylate kinase (CMP),mitochondrial (EC 2.7.4.14, 2.7.4.25), encoded by Cmpk2.
- atp c10h12n5o13p3 + cdp c9h12n3o11p2 ⇌ adp c10h12n5o10p2 + ctp c9h12n3o14p3 in the mitochondrion. nucleoside-diphosphate kinase (ATP:CDP), mitochondrial (EC 2.7.4.6), encoded by Nme6 or Nme4 or Nme3.
- atp c10h12n5o13p3 + cmp c9h12n3o8p ⇌ adp c10h12n5o10p2 + cdp c9h12n3o11p2 in the nucleus. cytidylate kinase (CMP),nuclear (EC 2.7.4.14, 2.7.4.25), encoded by Cmpk1 or Ak9 or Ak7 or Ak8.
- dgtp c10h12n5o13p3 + cmp c9h12n3o8p ⇌ cdp c9h12n3o11p2 + dgdp c10h12n5o10p2 in the nucleus. cytidylate kinase (CMP,dGTP),nuclear, encoded by Cmpk1.
- gtp c10h12n5o14p3 + cmp c9h12n3o8p ⇌ cdp c9h12n3o11p2 + gdp c10h12n5o11p2 in the nucleus. cytidylate kinase (CMP),nuclear, encoded by Cmpk1 or Ak9 or Ak5 or Ak8.
- ctp c9h12n3o14p3 + dcmp c9h12n3o7p ⇌ cdp c9h12n3o11p2 + dcdp c9h12n3o10p2 in the nucleus. cytidylate kinase (dCMP,CTP),nuclear, encoded by Cmpk1.
- ctp c9h12n3o14p3 + cmp c9h12n3o8p ⇌ 2 cdp c9h12n3o11p2 in the nucleus. cytidylate kinase (CMP,CTP),nuclear, encoded by Cmpk1.
- Uridine 5'-triphosphate + cmp c9h12n3o8p ⇌ cdp c9h12n3o11p2 + udp c9h11n2o12p2 in the nucleus. cytidylate kinase (CMP,UTP),nuclear, encoded by Cmpk1.
- datp c10h12n5o12p3 + cmp c9h12n3o8p ⇌ cdp c9h12n3o11p2 + dadp c10h12n5o9p2 in the nucleus. cytidylate kinase (CMP,dATP),nuclear, encoded by Cmpk1.
- dctp c9h12n3o13p3 + cmp c9h12n3o8p ⇌ cdp c9h12n3o11p2 + dcdp c9h12n3o10p2 in the nucleus. cytidylate kinase (CMP,dCTP),nuclear, encoded by Cmpk1.
- atp c10h12n5o13p3 + cdp c9h12n3o11p2 ⇌ adp c10h12n5o10p2 + ctp c9h12n3o14p3 in the nucleus. nucleoside-diphosphate kinase (ATP:CDP),nuclear (EC 2.7.4.6), encoded by LOC100765914 or Ak9.
- ctp c9h12n3o14p3 + ump c9h11n2o9p ⇌ cdp c9h12n3o11p2 + udp c9h11n2o12p2 in the nucleus. UMP kinase (CTP),nuclear, encoded by Cmpk1.
- Uridine 5'-triphosphate + dcmp c9h12n3o7p ⇌ dcdp c9h12n3o10p2 + udp c9h11n2o12p2 in the nucleus. cytidylate kinase (dCMP,CTP),nuclear, encoded by Cmpk1.
- dgtp c10h12n5o13p3 + dcmp c9h12n3o7p ⇌ dgdp c10h12n5o10p2 + dcdp c9h12n3o10p2 in the nucleus. cytidylate kinase (dCMP,dGTP),nuclear, encoded by Cmpk1.
- dctp c9h12n3o13p3 + dcmp c9h12n3o7p ⇌ 2 dcdp c9h12n3o10p2 in the nucleus. cytidylate kinase (dCMP,dCTP),nuclear, encoded by Cmpk1.
- datp c10h12n5o12p3 + dcmp c9h12n3o7p ⇌ dcdp c9h12n3o10p2 + dadp c10h12n5o9p2 in the nucleus. cytidylate kinase (dCMP,dATP),nuclear, encoded by Cmpk1.
- atp c10h12n5o13p3 + dadp c10h12n5o9p2 ⇌ datp c10h12n5o12p3 + adp c10h12n5o10p2 in the nucleus. nucleoside-diphosphate kinase (ATP:dADP), nuclear (EC 2.7.4.6), encoded by LOC100765914 or Ak9.
- datp c10h12n5o12p3 + ump c9h11n2o9p ⇌ dadp c10h12n5o9p2 + udp c9h11n2o12p2 in the nucleus. UMP kinase (dATP),nuclear, encoded by Cmpk1.
- deoxycytidine + Uridine 5'-triphosphate ⇌ H+ + dcmp c9h12n3o7p + udp c9h11n2o12p2 in the nucleus. Deoxycytidine kinase, nuclear (UTP) (EC 2.7.1.74), encoded by Dck.
- atp c10h12n5o13p3 + dcmp c9h12n3o7p ⇌ adp c10h12n5o10p2 + dcdp c9h12n3o10p2 in the nucleus. cytidylate kinase (dCMP),nuclear (EC 2.7.4.13, 2.7.4.14, 2.7.4.25), encoded by Cmpk1 or Ak9 or Ak7 or Ak8.
- gtp c10h12n5o14p3 + dcmp c9h12n3o7p ⇌ dcdp c9h12n3o10p2 + gdp c10h12n5o11p2 in the nucleus. cytidylate kinase (dCMP,GTP),nuclear, encoded by Cmpk1 or Ak5 or Ak8.
- atp c10h12n5o13p3 + dcdp c9h12n3o10p2 ⇌ dctp c9h12n3o13p3 + adp c10h12n5o10p2 in the nucleus. nucleoside-diphosphate kinase (ATP:dCDP), nuclear (EC 2.7.4.6), encoded by LOC100765914 or Ak9.
- dctp c9h12n3o13p3 + h2o → H+ + diphosphate + dcmp c9h12n3o7p in the nucleus. dCTP diphosphatase, nuclear (EC 3.6.1.12, 3.6.1.65, 3.6.1.9), encoded by Dctpp1.
- atp c10h12n5o13p3 + deoxycytidine ⇌ H+ + adp c10h12n5o10p2 + dcmp c9h12n3o7p in the nucleus. Deoxycytidine kinase, nuclear (ATP) (EC 2.7.1.145, 2.7.1.213, 2.7.1.74), encoded by Dck.
- dctp c9h12n3o13p3 + ump c9h11n2o9p ⇌ dcdp c9h12n3o10p2 + udp c9h11n2o12p2 in the nucleus. UMP kinase (dCTP),nuclear, encoded by Cmpk1.
- atp c10h12n5o13p3 + udp c9h11n2o12p2 ⇌ adp c10h12n5o10p2 + Uridine 5'-triphosphate in the nucleus. nucleoside-diphosphate kinase (ATP:UDP), nuclear (EC 2.7.4.6), encoded by LOC100765914 or Ak9.
- ump c9h11n2o9p + Uridine 5'-triphosphate ⇌ 2 udp c9h11n2o12p2 in the nucleus. UMP kinase (UTP),nuclear, encoded by Cmpk1.
- gtp c10h12n5o14p3 + ump c9h11n2o9p ⇌ udp c9h11n2o12p2 + gdp c10h12n5o11p2 in the nucleus. UMP kinase (GTP),nuclear, encoded by Cmpk1.
- dgtp c10h12n5o13p3 + ump c9h11n2o9p ⇌ dgdp c10h12n5o10p2 + udp c9h11n2o12p2 in the nucleus. UMP kinase (dGTP),nuclear, encoded by Cmpk1.
- atp c10h12n5o13p3 + dgdp c10h12n5o10p2 ⇌ dgtp c10h12n5o13p3 + adp c10h12n5o10p2 in the nucleus. nucleoside-diphosphate kinase (ATP:dGDP), nuclear (EC 2.7.4.6), encoded by LOC100765914 or Ak9.
- atp c10h12n5o13p3 + ump c9h11n2o9p ⇌ adp c10h12n5o10p2 + udp c9h11n2o12p2 in the nucleus. UMP kinase, nuclear (EC 2.7.4.14, 2.7.4.22, 2.7.4.4), encoded by Cmpk1.
- H+ + h2o + deoxyadenosine → ammonium + deoxyinosine in the extracellular space. Deoxyadenosine deaminase, extracellular (EC 3.5.4.4), encoded by Ada.
- atp c10h12n5o13p3 + deoxycytidine → H+ + adp c10h12n5o10p2 + dcmp c9h12n3o7p in the mitochondrion. deoxycytidine kinase, mitochondrial, encoded by Tk2.
- atp c10h12n5o13p3 + dcmp c9h12n3o7p ⇌ adp c10h12n5o10p2 + dcdp c9h12n3o10p2 in the mitochondrion. cytidylate kinase (dCMP),mitochondrial (EC 2.7.4.13, 2.7.4.14, 2.7.4.25), encoded by Cmpk2.
- atp c10h12n5o13p3 + dcdp c9h12n3o10p2 ⇌ adp c10h12n5o10p2 + dctp c9h12n3o13p3 in the mitochondrion. nucleoside-diphosphate kinase (ATP:dCDP), mitochondrial (EC 2.7.4.6), encoded by Nme6 or Nme4 or Nme3.
- h2o + dctp c9h12n3o13p3 → H+ + diphosphate + dcmp c9h12n3o7p in the mitochondrion. dCTP diphosphatase, mitochondrial (EC 3.6.1.12, 3.6.1.65, 3.6.1.9), encoded by Dctpp1.
- atp c10h12n5o13p3 + deoxyguanosine → H+ + adp c10h12n5o10p2 + dgmp c10h12n5o7p in the mitochondrion. deoxyguanosine kinase (EC 2.7.1.113, 2.7.1.145, 2.7.1.74), encoded by Dguok.
- datp c10h12n5o12p3 + dgmp c10h12n5o7p ⇌ dadp c10h12n5o9p2 + dgdp c10h12n5o10p2 in the mitochondrion. deoxyguanylate kinase (dGMP:dATP) (mitochondrial), no gene assigned.
- atp c10h12n5o13p3 + dadp c10h12n5o9p2 ⇌ adp c10h12n5o10p2 + datp c10h12n5o12p3 in the mitochondrion. nucleoside-diphosphate kinase (ATP:dADP), mitochondrial (EC 2.7.4.6), encoded by Nme6 or Nme4 or Nme3.
- atp c10h12n5o13p3 + dgdp c10h12n5o10p2 ⇌ adp c10h12n5o10p2 + dgtp c10h12n5o13p3 in the mitochondrion. nucleoside-diphosphate kinase (ATP:dGDP), mitochondrial (EC 2.7.4.6), encoded by Nme6 or Nme4 or Nme3.
- atp c10h12n5o13p3 + deoxyuridine → H+ + adp c10h12n5o10p2 + dump c9h11n2o8p in the cytosol. deoxyuridine kinase (ATP:Deoxyuridine) (EC 2.7.1.145, 2.7.1.21), encoded by Tk1 or Tk2.
- atp c10h12n5o13p3 + guanosine → H+ + adp c10h12n5o10p2 + gmp(3-) in the mitochondrion. guanosine kinase (mitochondrial) (EC 2.7.1.73), no gene assigned.
- atp c10h12n5o13p3 + gmp(3-) ⇌ adp c10h12n5o10p2 + gdp c10h12n5o11p2 in the mitochondrion. guanylate kinase (GMP:ATP), mitochondrial (EC 2.7.4.8), encoded by Guk1.
- gtp c10h12n5o14p3 → diphosphate + 3',5'-cyclic gmp in the cytosol. guanylate cyclase (EC 4.6.1.1, 4.6.1.2), encoded by LOC100750501 or Npr1 or Gucy2d or LOC100755503 or Gucy2c or Npr2 or Npr3 or ((Gucy1a2 or Gucy1a1) and (Gucy1b1 or LOC100752832)).
- h2o + 3',5'-cyclic gmp → H+ + gmp c10h12n5o8p in the cytosol. 3',5'-cyclic-nucleotide phosphodiesterase (EC 3.1.4.17, 3.1.4.35), encoded by Pde1b or Pde2a or Pde10a or Pde5a or LOC100756511 or Pde9a or Pde1a or Pde3a or Pde1c or Pde3b or (((Pde6b and Pde6a) or Pde6c) and Pde6g and Pde6d).
- h2o + atp c10h12n5o13p3 → H+ + amp c10h12n5o7p + diphosphate in the mitochondrion. Nucleoside-Triphosphate Diphosphatase, encoded by Itpa.
- h2o + DNA → 0.2 dgmp c10h12n5o7p + 0.3 dtmp c10h13n2o8p + 0.3 damp c10h12n5o6p + 0.2 dcmp c9h12n3o7p in the cytosol. Exodeoxyribonuclease Iii, encoded by Rad1 or Rad9a or Trex2 or Trex1.
- 2 h2o + dgmp c10h12n5o7p → d-ribitol 5-phosphate + guanine in the cytosol. 2-deoxynucleoside 5-phosphate N-hydrolase, encoded by Dnph1.
- h2o + dgmp c10h12n5o7p → phosphate + deoxyguanosine in the cytosol. 5'-nucleotidase (dGMP) (EC 3.1.3.5, 3.1.3.89), encoded by Nt5c2 or Nt5c or Nt5c1b or Nt5c1a or Nt5c3a or Nt5e.
- atp c10h12n5o13p3 + deoxyguanosine → H+ + adp c10h12n5o10p2 + dgmp c10h12n5o7p in the cytosol. deoxyguanosine kinase, encoded by Dguok.
- gdp c10h12n5o11p2 + h2o → H+ + gmp c10h12n5o8p + phosphate in the Golgi apparatus. nucleoside-diphosphatase (GDP), Golgi apparatus (EC 3.6.1.42, 3.6.1.5, 3.6.1.6), encoded by Entpd4.
- h2o + udp c9h11n2o12p2 → H+ + phosphate + ump c9h11n2o9p in the endoplasmic reticulum. nucleoside-diphosphatase (UDP), endoplasmic reticulum (EC 3.1.3.2, 3.6.1.5, 3.6.1.6), encoded by Entpd4 or Cant1 or Entpd5.
- udp c9h11n2o12p2 + h2o → H+ + phosphate + ump c9h11n2o9p in the Golgi apparatus. nucleoside-diphosphatase (UDP), Golgi apparatus (EC 3.1.3.2, 3.6.1.5, 3.6.1.6), encoded by Entpd4.
- h2o + Uridine 5'-triphosphate → H+ + phosphate + udp c9h11n2o12p2 in the extracellular space. nucleoside-diphosphatase (UTP), extracellular (EC 3.1.3.2, 3.6.1.15, 3.6.1.39), encoded by Cant1 or Entpd1 or Entpd8 or Entpd3.
- h2o + udp c9h11n2o12p2 → H+ + phosphate + ump c9h11n2o9p in the extracellular space. nucleoside-diphosphatase (UDP), extracellular (EC 3.1.3.2, 3.6.1.5, 3.6.1.6), encoded by Cant1 or Entpd1 or Entpd8 or Entpd3.
- atp c10h12n5o13p3 + gdp c10h12n5o11p2 ⇌ adp c10h12n5o10p2 + gtp c10h12n5o14p3 in the cytosol. nucleoside-diphosphate kinase (ATP:GDP) (EC 2.7.4.6), encoded by LOC100765627 or Nme7 or Nme3 or Ak9.
- atp c10h12n5o13p3 + didp; 2'-deoxyinosine-5'-diphosphate(3-) ⇌ adp c10h12n5o10p2 + ditp(4-) in the cytosol. nucleoside-diphosphate kinase (ATP:dIDP) (EC 2.7.4.6), encoded by LOC100765627 or Nme7 or Nme3 or Ak9.
- atp c10h12n5o13p3 + didp; 2'-deoxyinosine-5'-diphosphate(3-) ⇌ adp c10h12n5o10p2 + ditp(4-) in the mitochondrion. nucleoside-diphosphate kinase (ATP:dIDP), mitochondrial (EC 2.7.4.6), encoded by Nme6 or Nme4 or Nme3.
- atp c10h12n5o13p3 + didp; 2'-deoxyinosine-5'-diphosphate(3-) ⇌ adp c10h12n5o10p2 + ditp(4-) in the nucleus. nucleoside-diphosphate kinase (ATP:dIDP), nuclear (EC 2.7.4.6), encoded by LOC100765914 or Ak9.
- atp c10h12n5o13p3 + gdp c10h12n5o11p2 ⇌ adp c10h12n5o10p2 + gtp c10h12n5o14p3 in the mitochondrion. nucleoside-diphosphate kinase (ATP:GDP), mitochondrial (EC 2.7.4.6), encoded by Nme6 or Nme4 or Nme3.
- atp c10h12n5o13p3 + gdp c10h12n5o11p2 ⇌ adp c10h12n5o10p2 + gtp c10h12n5o14p3 in the nucleus. nucleoside-diphosphate kinase (ATP:GDP), nuclear (EC 2.7.4.6), encoded by LOC100765914 or Ak9.
- atp c10h12n5o13p3 + UDP ⇌ adp c10h12n5o10p2 + Uridine 5'-triphosphate in the mitochondrion. nucleoside-diphosphate kinase (ATP:UDP), mitochondrial (EC 2.7.4.6), encoded by Nme6 or Nme4 or Nme3.
- atp c10h12n5o13p3 + dtdp c10h13n2o11p2 ⇌ adp c10h12n5o10p2 + dttp c10h13n2o14p3 in the mitochondrion. nucleoside-diphosphate kinase (ATP:dTDP), mitochondrial (EC 2.7.4.6), encoded by Nme6 or Nme4 or Nme3.
- h2o + dttp c10h13n2o14p3 → H+ + diphosphate + dtmp c10h13n2o8p in the mitochondrion. dTTP diphosphatase, mitochondrial (EC 3.6.1.19, 3.6.1.9), encoded by Dctpp1.
- atp c10h12n5o13p3 + dtdp c10h13n2o11p2 ⇌ dttp c10h13n2o14p3 + adp c10h12n5o10p2 in the nucleus. nucleoside-diphosphate kinase (ATP:dTDP), nuclear (EC 2.7.4.6), encoded by LOC100765914 or Ak9.
- dttp c10h13n2o14p3 + h2o → H+ + diphosphate + DTMP in the nucleus. dTTP diphosphatase, nuclear (EC 3.6.1.19, 3.6.1.9), encoded by Dctpp1.
- atp c10h12n5o13p3 + dudp c9h11n2o11p2 ⇌ adp c10h12n5o10p2 + dutp c9h11n2o14p3 in the nucleus. nucleoside-diphosphate kinase (ATP:dUDP), nuclear (EC 2.7.4.6), encoded by LOC100765914 or Ak9.
- h2o + dutp c9h11n2o14p3 → H+ + diphosphate + dump c9h11n2o8p in the nucleus. dUTP diphosphatase, nuclear (EC 3.6.1.-, 3.6.1.23, 3.6.1.9), encoded by Dut.
- atp c10h12n5o13p3 + idp(3-) ⇌ adp c10h12n5o10p2 + itp(3-) in the mitochondrion. nucleoside-diphosphate kinase (ATP:IDP), mitochondrial (EC 2.7.4.6), encoded by Nme6 or Nme4 or Nme3.
- atp c10h12n5o13p3 + idp c10h11n4o11p2 ⇌ adp c10h12n5o10p2 + itp c10h11n4o14p3 in the nucleus. nucleoside-diphosphate kinase (ATP:IDP), nuclear (EC 2.7.4.6), encoded by LOC100765914 or Ak9.
- h2o + ump(2-) → phosphate + uridine in the mitochondrion. 5'-nucleotidase (UMP), mitochondrial (EC 3.1.3.5), encoded by Nt5m.
- amp c10h12n5o7p + h2o → phosphate + adenosine in the cytosol. 5'-nucleotidase (AMP) (EC 3.1.3.5), encoded by Nt5c2 or Nt5c1b or Nt5c or Nt5c1a or Nt5c3a.
- atp c10h12n5o13p3 + adenosine → amp c10h12n5o7p + H+ + adp c10h12n5o10p2 in the cytosol. adenosine kinase (EC 2.7.1.20, 2.7.1.74), encoded by Adk.
- h2o + amp c10h12n5o7p → adenosine + phosphate in the extracellular space. 5'-nucleotidase (AMP), extracellular (EC 3.1.3.5), encoded by Nt5e or Nt5c.
- h2o + NAD+ + hypoxanthine → H+ + NADH + xanthine in the cytosol. hypoxanthine dehydrogenase, encoded by Xdh.
- atp c10h12n5o13p3 + H+ + sulfate → diphosphate + adenosine 5'-phosphosulfate in the cytosol. sulfate adenylyltransferase (EC 2.7.7.4), encoded by Papss2 or LOC100762413.
- atp c10h12n5o13p3 + adenosine 5'-phosphosulfate → H+ + adp c10h12n5o10p2 + 3'-phosphoadenosine 5'-phosphosulfate; (2r,3s,4r,5r)-5-(6-amino-9h-purin-9-yl)-4-hydroxy-2-({[(sulfonatooxy)phosphinato]oxy}methyl)oxolan-3-yl phosphate in the cytosol. adenylyl-sulfate kinase (EC 2.7.1.25), encoded by Papss2 or LOC100762413.
- H+ + atp c10h12n5o13p3 + sulfate → diphosphate + 5'-adenylyl sulfate(2-) in the nucleus. sulfate adenylyltransferase, nuclear (EC 2.7.7.4), encoded by LOC100762413 or Papss2.
- atp c10h12n5o13p3 + 5'-adenylyl sulfate(2-) → H+ + adp c10h12n5o10p2 + 3'-phosphoadenosine 5'-phosphosulfate; (2r,3s,4r,5r)-5-(6-amino-9h-purin-9-yl)-4-hydroxy-2-({[(sulfonatooxy)phosphinato]oxy}methyl)oxolan-3-yl phosphate in the nucleus. adenylyl-sulfate kinase, nuclear (EC 2.7.1.25), encoded by LOC100762413 or Papss2.
- atp c10h12n5o13p3 + thymidine c10h14n2o5 → H+ + adp c10h12n5o10p2 + dtmp c10h13n2o8p in the cytosol. thymidine kinase (ATP:thymidine) (EC 2.7.1.145, 2.7.1.21), encoded by Tk2 or Tk1.
- atp c10h12n5o13p3 + thymidine c10h14n2o5 → H+ + adp c10h12n5o10p2 + dtmp c10h13n2o8p in the mitochondrion. thymidine kinase (ATP:thymidine) (EC 2.7.1.145, 2.7.1.21), encoded by Tk2.
- H+ + NADPH + oxidized thioredoxin → NADP+ + reduced thioredoxin in the mitochondrion. thioredoxin reductase (NADPH) (EC 1.6.4.5, 1.8.1.9), encoded by Txnrd3 or Txnrd2.
- H+ + udp-d-glucuronate → udp-d-xylose + co2 in the Golgi apparatus. UDP-D-glucuronate decarboxylase, Golgi apparatus (EC 4.1.1.35), encoded by Uxs1.
- atp c10h12n5o13p3 + ump(2-) ⇌ adp c10h12n5o10p2 + UDP in the mitochondrion. UMP Kinase, mitochondrial (EC 2.7.4.14, 2.7.4.22, 2.7.4.4), encoded by Cmpk2.
- atp c10h12n5o13p3 + deoxyuridine → H+ + adp c10h12n5o10p2 + dump c9h11n2o8p in the mitochondrion. deoxyuridine kinase (ATP:Deoxyuridine), mitochondrial (EC 2.7.1.145, 2.7.1.21), encoded by Tk2.
- h2o + dump c9h11n2o8p → phosphate + deoxyuridine in the mitochondrion. 5'-nucleotidase (dUMP),mitochondrial (EC 3.1.3.5, 3.1.3.89), encoded by Nt5m.
- atp c10h12n5o13p3 + dump c9h11n2o8p ⇌ adp c10h12n5o10p2 + dudp c9h11n2o11p2 in the mitochondrion. uridylate kinase (dUMP), mitochondrial (EC 2.7.4.13, 2.7.4.4, 2.7.4.9), encoded by Cmpk2 or Dtymk.
- atp c10h12n5o13p3 + dudp c9h11n2o11p2 ⇌ adp c10h12n5o10p2 + dutp c9h11n2o14p3 in the mitochondrion. nucleoside-diphosphate kinase (ATP:dUDP), mitochondrial (EC 2.7.4.6), encoded by Nme6 or Nme4 or Nme3.
- h2o + dutp c9h11n2o14p3 → H+ + diphosphate + dump c9h11n2o8p in the mitochondrion. dUTP diphosphatase (EC 3.6.1.-, 3.6.1.23, 3.6.1.9), encoded by Dut or Itpa.
- atp c10h12n5o13p3 + idp c10h11n4o11p2 ⇌ adp c10h12n5o10p2 + itp c10h11n4o14p3 in the cytosol. nucleoside-diphosphate kinase (ATP:IDP) (EC 2.7.4.6), encoded by LOC100765627 or Nme7 or Nme3 or Ak9.
- itp c10h11n4o14p3 + uridine → H+ + idp c10h11n4o11p2 + ump c9h11n2o9p in the cytosol. uridine kinase (ITP:Uridine) (EC 2.7.1.48), encoded by Uck1 or Uck2.

Subsystem: NUCLEOTIDE METABOLISM